Glycerophospholipid metabolism in Achromobacter xylosoxidans
Subsystem of Achromobacter xylosoxidans GCA_001707475.1 (cristalzucsd/Achromobacter_xylosoxidans), a genome-scale metabolic model of Achromobacter xylosoxidans. It holds 159 reactions and 32 genes.
The model file names no subsystems; reactions are grouped by the subsystem or pathway that their identifiers have in BiGG, VMH, KEGG or MetaCyc, so a group may be only a fragment of its pathway.

1. Glycerophosphodiester phosphodiesterase (Glycerophosphocholine), EC 3.1.4.46, 3.1.4.2
   Sn-Glycero-3-phosphocholine + H2O => H+ + Glycerol 3-phosphate + Choline  (cytoplasm)
   Genes: G_OCZ74988__46__1

2. Phosphatidylglycerol synthase (n-C18:0), EC 2.7.8.5
   Glycerol 3-phosphate + CDP-1,2-dioctadecanoylglycerol => H+ + CMP + Phosphatidylglycerophosphate (dioctadecanoyl, n-C18:0)  (cytoplasm)
   Genes: G_ODA00369__46__1

3. Phosphatidylglycerol phosphate phosphatase (n-C18:0), EC 3.1.3.27
   H2O + Phosphatidylglycerophosphate (dioctadecanoyl, n-C18:0) => Phosphate + Phosphatidylglycerol (dioctadecanoyl, n-C18:0)  (cytoplasm)
   Genes: G_OCZ91536__46__1

4. Glycerol-3-phosphate acyltransferase (C14:1), EC 2.3.1.15
   Glycerol 3-phosphate + Cis-tetradec-7-enoyl-[acyl-carrier protein] (n-C14:1) => 1-tetradec-7-enoyl-sn-glycerol 3-phosphate + Acyl carrier protein  (cytoplasm)
   Genes: G_ODA13401__46__1

5. 1-tetradec-7-enoyl-sn-glycerol 3-phosphate O-acyltransferase (n-C14:1), EC 2.3.1.51
   Cis-tetradec-7-enoyl-[acyl-carrier protein] (n-C14:1) + 1-tetradec-7-enoyl-sn-glycerol 3-phosphate => 1,2-ditetradec-7-enoyl-sn-glycerol 3-phosphate + Acyl carrier protein  (cytoplasm)
   Genes: G_OCZ94855__46__1 or G_OCZ81920__46__1

6. CDP-diacylglycerol synthetase (n-C14:1), EC 2.7.7.41
   H+ + 1,2-ditetradec-7-enoyl-sn-glycerol 3-phosphate + CTP => CDP-1,2-ditetradec-7-enoylglycerol + Diphosphate  (cytoplasm)
   Genes: G_OCZ95535__46__1

7. Phosphatidylglycerol synthase (n-C14:1)
   Glycerol 3-phosphate + CDP-1,2-ditetradec-7-enoylglycerol => Phosphatidylglycerophosphate (ditetradec-7-enoyl, n-C14:1) + H+ + CMP  (cytoplasm)
   Genes: G_OCZ92335__46__1

8. Phosphatidylglycerol phosphate phosphatase (n-C14:1)
   Phosphatidylglycerophosphate (ditetradec-7-enoyl, n-C14:1) + H2O => Phosphate + Phosphatidylglycerol (ditetradec-7-enoyl, n-C14:1)  (cytoplasm)
   Genes: G_OCZ91536__46__1

9. Phosphatidylserine syntase (n-C14:1)
   L-Serine + CDP-1,2-ditetradec-7-enoylglycerol => H+ + CMP + Phosphatidylserine (ditetradec-7-enoyl, n-C14:1)  (cytoplasm)
   Genes: G_OCZ93107__46__1

10. Phosphatidylserine decarboxylase (n-C14:1)
   H+ + Phosphatidylserine (ditetradec-7-enoyl, n-C14:1) => Phosphatidylethanolamine (ditetradec-7-enoyl, n-C14:1) + CO2  (cytoplasm)
   Genes: G_OCZ69186__46__1

11. Glycerol-3-phosphate acyltransferase (C18:1), EC 2.3.1.15
   Glycerol 3-phosphate + Cis-octadec-11-enoyl-[acyl-carrier protein] (n-C18:1) => 1-octadec-11-enoyl-sn-glycerol 3-phosphate + Acyl carrier protein  (cytoplasm)
   Genes: G_ODA13401__46__1

12. 1-octadec-7-enoyl-sn-glycerol 3-phosphate O-acyltransferase (n-C18:1), EC 2.3.1.51
   1-octadec-11-enoyl-sn-glycerol 3-phosphate + Cis-octadec-11-enoyl-[acyl-carrier protein] (n-C18:1) => 1,2-dioctadec-11-enoyl-sn-glycerol 3-phosphate + Acyl carrier protein  (cytoplasm)
   Genes: G_OCZ94855__46__1 or G_OCZ81920__46__1

13. CDP-diacylglycerol synthetase (n-C18:1), EC 2.7.7.41
   H+ + 1,2-dioctadec-11-enoyl-sn-glycerol 3-phosphate + CTP => Diphosphate + CDP-1,2-dioctadec-11-enoylglycerol  (cytoplasm)
   Genes: G_OCZ95535__46__1

14. Phosphatidylglycerol synthase (n-C18:1), EC 2.7.8.5
   Glycerol 3-phosphate + CDP-1,2-dioctadec-11-enoylglycerol => H+ + CMP + Phosphatidylglycerophosphate (dioctadec-11-enoyl, n-C18:1)  (cytoplasm)
   Genes: G_ODA00369__46__1

15. Phosphatidylglycerol phosphate phosphatase (n-C18:1), EC 3.1.3.27
   H2O + Phosphatidylglycerophosphate (dioctadec-11-enoyl, n-C18:1) => Phosphate + Phosphatidylglycerol (dioctadec-11-enoyl, n-C18:1)  (cytoplasm)
   Genes: G_OCZ91536__46__1

16. Cyclopropane fatty acid synthase (Phosphatidylglycerol, n-C18:0), EC 2.1.1.79
   2 S-Adenosyl-L-methionine + Phosphatidylglycerol (dioctadec-11-enoyl, n-C18:1) => 2 H+ + 2 S-Adenosyl-L-homocysteine + Cyclopropane phosphatidylglycerol (dioctadec-11,12-cyclo-anoyl, n-C18:0 cyclo)  (cytoplasm)
   Genes: G_OCZ97655__46__1 or G_ODA00397__46__1 or G_OCZ77915__46__1

17. Phosphatidylserine syntase (n-C18:1), EC 2.7.8.8
   L-Serine + CDP-1,2-dioctadec-11-enoylglycerol => H+ + Phosphatidylserine (dioctadec-11-enoyl, n-C18:1) + CMP  (cytoplasm)
   Genes: G_OCZ93107__46__1

18. Phosphatidylserine decarboxylase (n-C18:1), EC 4.1.1.65
   H+ + Phosphatidylserine (dioctadec-11-enoyl, n-C18:1) => Phosphatidylethanolamine (dioctadec-11-enoyl, n-C18:1) + CO2  (cytoplasm)
   Genes: G_OCZ69186__46__1

19. Cyclopropane fatty acid synthase (Phosphatidylethanolamine, n-C18:0), EC 2.1.1.79
   2 S-Adenosyl-L-methionine + Phosphatidylethanolamine (dioctadec-11-enoyl, n-C18:1) => 2 H+ + 2 S-Adenosyl-L-homocysteine + Cyclopropane phosphatidylethanolamine (dioctadec-11,12-cyclo-anoyl, n-C18:0 cyclo)  (cytoplasm)
   Genes: G_OCZ97655__46__1 or G_ODA00397__46__1 or G_OCZ77915__46__1

20. Glycerol-3-phosphate acyltransferase (C14:0), EC 2.3.1.15
   Glycerol 3-phosphate + Myristoyl-ACP (n-C14:0ACP) => 1-tetradecanoyl-sn-glycerol 3-phosphate + Acyl carrier protein  (cytoplasm)
   Genes: G_ODA10928__46__1

21. 1-tetradecanoyl-sn-glycerol 3-phosphate O-acyltransferase (n-C14:0), EC 2.3.1.51
   1-tetradecanoyl-sn-glycerol 3-phosphate + Myristoyl-ACP (n-C14:0ACP) => 1,2-ditetradecanoyl-sn-glycerol 3-phosphate + Acyl carrier protein  (cytoplasm)
   Genes: G_OCZ94855__46__1 or G_OCZ81920__46__1

22. CDP-diacylglycerol synthetase (n-C14:0), EC 2.7.7.41
   H+ + CTP + 1,2-ditetradecanoyl-sn-glycerol 3-phosphate => CDP-1,2-ditetradecanoylglycerol + Diphosphate  (cytoplasm)
   Genes: G_OCZ95535__46__1

23. Phosphatidylglycerol synthase (n-C14:0)
   Glycerol 3-phosphate + CDP-1,2-ditetradecanoylglycerol => H+ + Phosphatidylglycerophosphate (ditetradecanoyl, n-C14:0) + CMP  (cytoplasm)
   Genes: G_ODA00369__46__1

24. Phosphatidylglycerol phosphate phosphatase (n-C14:0)
   Phosphatidylglycerophosphate (ditetradecanoyl, n-C14:0) + H2O => Phosphate + Phosphatidylglycerol (ditetradecanoyl, n-C14:0)  (cytoplasm)
   Genes: G_OCZ91536__46__1

25. Glycerol-3-phosphate acyltransferase (C16:0), EC 2.3.1.15
   Glycerol 3-phosphate + Palmitoyl-ACP (n-C16:0ACP) => 1-hexadecanoyl-sn-glycerol 3-phosphate + Acyl carrier protein  (cytoplasm)
   Genes: G_ODA13401__46__1

26. 1-hexadecanoyl-sn-glycerol 3-phosphate O-acyltransferase (n-C16:0), EC 2.3.1.51
   1-hexadecanoyl-sn-glycerol 3-phosphate + Palmitoyl-ACP (n-C16:0ACP) => 1,2-dihexadecanoyl-sn-glycerol 3-phosphate + Acyl carrier protein  (cytoplasm)
   Genes: G_OCZ94855__46__1 or G_OCZ81920__46__1

27. CDP-diacylglycerol synthetase (n-C16:0), EC 2.7.7.41
   1,2-dihexadecanoyl-sn-glycerol 3-phosphate + H+ + CTP => Diphosphate + CDP-1,2-dihexadecanoylglycerol  (cytoplasm)
   Genes: G_OCZ95535__46__1

28. Phosphatidylglycerol synthase (n-C16:0), EC 2.7.8.5
   Glycerol 3-phosphate + CDP-1,2-dihexadecanoylglycerol => H+ + Phosphatidylglycerophosphate (dihexadecanoyl, n-C16:0) + CMP  (cytoplasm)
   Genes: G_ODA00369__46__1

29. Phosphatidylglycerol phosphate phosphatase (n-C16:0), EC 3.1.3.27
   Phosphatidylglycerophosphate (dihexadecanoyl, n-C16:0) + H2O => Phosphate + Phosphatidylglycerol (dihexadecanoyl, n-C16:0)  (cytoplasm)
   Genes: G_OCZ91536__46__1

30. Phosphatidylserine syntase (n-C16:0), EC 2.7.8.8
   L-Serine + CDP-1,2-dihexadecanoylglycerol => H+ + Phosphatidylserine (dihexadecanoyl, n-C16:0) + CMP  (cytoplasm)
   Genes: G_OCZ93107__46__1

31. Phosphatidylserine decarboxylase (n-C16:0), EC 4.1.1.65
   H+ + Phosphatidylserine (dihexadecanoyl, n-C16:0) => Phosphatidylethanolamine (dihexadecanoyl, n-C16:0) + CO2  (cytoplasm)
   Genes: G_OCZ69186__46__1

32. Glycerol-3-phosphate acyltransferase (C16:1), EC 2.3.1.15
   Glycerol 3-phosphate + Cis-hexadec-9-enoyl-[acyl-carrier protein] (n-C16:1) => 1-hexadec-9-enoyl-sn-glycerol 3-phosphate + Acyl carrier protein  (cytoplasm)
   Genes: G_ODA13401__46__1

33. 1-hexadec-7-enoyl-sn-glycerol 3-phosphate O-acyltransferase (n-C16:1), EC 2.3.1.51
   Cis-hexadec-9-enoyl-[acyl-carrier protein] (n-C16:1) + 1-hexadec-9-enoyl-sn-glycerol 3-phosphate => 1,2-dihexadec-9-enoyl-sn-glycerol 3-phosphate + Acyl carrier protein  (cytoplasm)
   Genes: G_OCZ94855__46__1 or G_OCZ81920__46__1

34. CDP-diacylglycerol synthetase (n-C16:1), EC 2.7.7.41
   H+ + CTP + 1,2-dihexadec-9-enoyl-sn-glycerol 3-phosphate => CDP-1,2-dihexadec-9-enoylglycerol + Diphosphate  (cytoplasm)
   Genes: G_OCZ95535__46__1

35. Phosphatidylserine syntase (n-C16:1), EC 2.7.8.8
   CDP-1,2-dihexadec-9-enoylglycerol + L-Serine => H+ + Phosphatidylserine (dihexadec-9-enoyl, n-C16:1) + CMP  (cytoplasm)
   Genes: G_OCZ93107__46__1

36. Phosphatidylserine decarboxylase (n-C16:1), EC 4.1.1.65
   H+ + Phosphatidylserine (dihexadec-9-enoyl, n-C16:1) => Phosphatidylethanolamine (dihexadec-9enoyl, n-C16:1) + CO2  (cytoplasm)
   Genes: G_OCZ69186__46__1

37. Cyclopropane fatty acid synthase (Phosphatidylethanolamine, n-C16:0), EC 2.1.1.79
   2 S-Adenosyl-L-methionine + Phosphatidylethanolamine (dihexadec-9enoyl, n-C16:1) => 2 H+ + Cyclopropane phosphatidylethanolamine (dihexadec-9,10-cyclo-anoyl, n-C16:0 cyclo) + 2 S-Adenosyl-L-homocysteine  (cytoplasm)
   Genes: G_OCZ97655__46__1 or G_ODA00397__46__1 or G_OCZ77915__46__1

38. Phosphatidylglycerol synthase (n-C16:1), EC 2.7.8.5
   CDP-1,2-dihexadec-9-enoylglycerol + Glycerol 3-phosphate => H+ + Phosphatidylglycerophosphate (dihexadec-9-enoyl, n-C16:1) + CMP  (cytoplasm)
   Genes: G_ODA00369__46__1

39. Phosphatidylglycerol phosphate phosphatase (n-C16:1), EC 3.1.3.27
   Phosphatidylglycerophosphate (dihexadec-9-enoyl, n-C16:1) + H2O => Phosphatidylglycerol (dihexadec-9-enoyl, n-C16:1) + Phosphate  (cytoplasm)
   Genes: G_OCZ91536__46__1

40. Cyclopropane fatty acid synthase (Phosphatidylglycerol, n-C16:0), EC 2.1.1.79
   Phosphatidylglycerol (dihexadec-9-enoyl, n-C16:1) + 2 S-Adenosyl-L-methionine => 2 H+ + 2 S-Adenosyl-L-homocysteine + Cyclopropane phosphatidylglycerol (dihexadec-9,10-cyclo-anoyl, n-C16:0 cyclo)  (cytoplasm)
   Genes: G_OCZ97655__46__1 or G_ODA00397__46__1 or G_OCZ77915__46__1

41. Glycerol-3-phosphate acyltransferase (C12:0), EC 2.3.1.15
   Glycerol 3-phosphate + Dodecanoyl-ACP (n-C12:0ACP) => 1-dodecanoyl-sn-glycerol 3-phosphate + Acyl carrier protein  (cytoplasm)
   Genes: G_ODA13401__46__1

42. 1-tetradecanoyl-sn-glycerol 3-phosphate O-acyltransferase (n-C12:0), EC 2.3.1.51
   Dodecanoyl-ACP (n-C12:0ACP) + 1-dodecanoyl-sn-glycerol 3-phosphate => 1,2-didodecanoyl-sn-glycerol 3-phosphate + Acyl carrier protein  (cytoplasm)
   Genes: G_OCZ94855__46__1 or G_OCZ81920__46__1

43. CDP-diacylglycerol synthetase (n-C12:0), EC 2.7.7.41
   H+ + CTP + 1,2-didodecanoyl-sn-glycerol 3-phosphate => CDP-1,2-didodecanoylglycerol + Diphosphate  (cytoplasm)
   Genes: G_OCZ95535__46__1

44. Phosphatidylglycerol synthase (n-C12:0), EC 2.7.8.5
   CDP-1,2-didodecanoylglycerol + Glycerol 3-phosphate => H+ + CMP + Phosphatidylglycerophosphate (didodecanoyl, n-C12:0)  (cytoplasm)
   Genes: G_ODA00369__46__1

45. Phosphatidylglycerol phosphate phosphatase (n-C14:0), EC 3.1.3.27
   H2O + Phosphatidylglycerophosphate (didodecanoyl, n-C12:0) => Phosphate + Phosphatidylglycerol (didodecanoyl, n-C12:0)  (cytoplasm)
   Genes: G_OCZ91536__46__1

46. Phosphatidylserine syntase (n-C12:0), EC 2.7.8.8
   CDP-1,2-didodecanoylglycerol + L-Serine => H+ + Phosphatidylserine (didodecanoyl, n-C12:0) + CMP  (cytoplasm)
   Genes: G_OCZ93107__46__1

47. Phosphatidylserine decarboxylase (n-C12:0), EC 4.1.1.65
   H+ + Phosphatidylserine (didodecanoyl, n-C12:0) => Phosphatidylethanolamine (didodecanoyl, n-C12:0) + CO2  (cytoplasm)
   Genes: G_OCZ69186__46__1

48. Acyl-phosphate:glycerol-3-phosphate acyltransferase (C12:0)
   Glycerol 3-phosphate + Dodecanoly-phosphate (n-C12:0) => H+ + Phosphate + 1-dodecanoyl-sn-glycerol 3-phosphate  (cytoplasm)
   Genes: G_OCZ74974__46__1

49. Acyl-phosphate:glycerol-3-phosphate acyltransferase (C18:0)
   Glycerol 3-phosphate + Octadecanoyl-phosphate (n-C18:0) => H+ + Phosphate + 1-octadecanoyl-sn-glycerol 3-phosphate  (cytoplasm)
   Genes: G_OCZ74974__46__1

50. 1-octadecanoyl-sn-glycerol 3-phosphate O-acyltransferase (n-C18:0), EC 2.3.1.51
   Octadecanoyl-ACP (n-C18:0ACP) + 1-octadecanoyl-sn-glycerol 3-phosphate => 1,2-dioctadecanoyl-sn-glycerol 3-phosphate + Acyl carrier protein  (cytoplasm)
   Genes: G_OCZ94855__46__1 or G_OCZ81920__46__1

51. CDP-diacylglycerol synthetase (n-C18:0), EC 2.7.7.41
   H+ + CTP + 1,2-dioctadecanoyl-sn-glycerol 3-phosphate => CDP-1,2-dioctadecanoylglycerol + Diphosphate  (cytoplasm)
   Genes: G_OCZ95535__46__1

52. Phosphatidylserine syntase (n-C18:0), EC 2.7.8.8
   L-Serine + CDP-1,2-dioctadecanoylglycerol => H+ + Phosphatidylserine (dioctadecanoyl, n-C18:0) + CMP  (cytoplasm)
   Genes: G_OCZ93107__46__1

53. Phosphatidylserine decarboxylase (n-C18:0), EC 4.1.1.65
   H+ + Phosphatidylserine (dioctadecanoyl, n-C18:0) => Phosphatidylethanolamine (dioctadecanoyl, n-C18:0) + CO2  (cytoplasm)
   Genes: G_OCZ69186__46__1

54. Acyl-phosphate:glycerol-3-phosphate acyltransferase (C16:1)
   Glycerol 3-phosphate + Hexadecanoyl-phosphate (n-C16:1) => H+ + Phosphate + 1-hexadec-9-enoyl-sn-glycerol 3-phosphate  (cytoplasm)
   Genes: G_OCZ74974__46__1

55. Acyl-phosphate:glycerol-3-phosphate acyltransferase (C16:0)
   Glycerol 3-phosphate + Hexadecanoyl-phosphate (n-C16:0) => H+ + 1-hexadecanoyl-sn-glycerol 3-phosphate + Phosphate  (cytoplasm)
   Genes: G_OCZ74974__46__1

56. Acyl-phosphate:glycerol-3-phosphate acyltransferase (C18:1)
   Glycerol 3-phosphate + Octadecanoyl-phosphate (n-C18:1) => 1-octadec-11-enoyl-sn-glycerol 3-phosphate + H+ + Phosphate  (cytoplasm)
   Genes: G_OCZ74974__46__1

57. Acyl-phosphate:glycerol-3-phosphate acyltransferase (C14:1)
   Glycerol 3-phosphate + Tetradecanoyl-phosphate (n-C14:1) => H+ + Phosphate + 1-tetradec-7-enoyl-sn-glycerol 3-phosphate  (cytoplasm)
   Genes: G_OCZ74974__46__1

58. Acyl-phosphate:glycerol-3-phosphate acyltransferase (C14:0)
   Glycerol 3-phosphate + Tetradecanoyl-phosphate (n-C14:0) => H+ + Phosphate + 1-tetradecanoyl-sn-glycerol 3-phosphate  (cytoplasm)
   Genes: G_OCZ74974__46__1

59. Glycerol-3-phosphate acyltransferase (C18:0), EC 2.3.1.15
   Glycerol 3-phosphate + Octadecanoyl-ACP (n-C18:0ACP) => 1-octadecanoyl-sn-glycerol 3-phosphate + Acyl carrier protein  (cytoplasm)
   Genes: G_OCZ74974__46__1

60. Glycerophosphodiester phosphodiesterase (Glycerophosphoinositol), EC 3.1.4.44
   H2O + Sn-Glycero-3-phospho-1-inositol => H+ + Glycerol 3-phosphate + Myo-Inositol  (cytoplasm)
   Genes: G_OCZ74988__46__1

61. Glycerophosphodiester phosphodiesterase (Glycerophosphocholine), EC 3.1.4.46, 3.1.4.2
   H2O + Sn-Glycero-3-phosphocholine => H+ + Choline + Glycerol 3-phosphate  (periplasm)
   Genes: G_OCZ74988__46__1

62. Glycerophosphodiester phosphodiesterase (Glycerophosphoserine), EC 3.1.4.46
   H2O + Glycerophosphoserine => H+ + L-Serine + Glycerol 3-phosphate  (periplasm)
   Genes: G_OCZ74988__46__1

63. Glycerophosphodiester phosphodiesterase (Glycerophosphoglycerol), EC 3.1.4.46
   Glycerophosphoglycerol + H2O => H+ + Glycerol 3-phosphate + Glycerol  (cytoplasm)
   Genes: G_OCZ74988__46__1

64. Lysophospholipase L2 (2-acylglycerophosphoethanolamine, n-C18:0), EC 3.1.1.5
   H2O + 2-Acyl-sn-glycero-3-phosphoethanolamine (n-C18:0) => H+ + Octadecanoate (n-C18:0) + Sn-Glycero-3-phosphoethanolamine  (cytoplasm)
   Genes: G_ODA13953__46__1

65. Glycerophosphodiester phosphodiesterase (Glycerophosphoethanolamine), EC 3.1.4.46, 3.1.4.2
   Sn-Glycero-3-phosphoethanolamine + H2O => H+ + Glycerol 3-phosphate + Ethanolamine  (cytoplasm)
   Genes: G_OCZ74988__46__1

66. 2-acyl-glycerophospho-glycerol acyltransferase (n-C18:0)
   Octadecanoate (n-C18:0) + 2-Acyl-sn-glycero-3-phosphoglycerol (n-C18:0) + ATP => Diphosphate + Phosphatidylglycerol (dioctadecanoyl, n-C18:0) + AMP  (cytoplasm)
   Genes: G_ODA09533__46__1

67. 2-acyl-glycerophospho-ethanolamine acyltransferase (n-C18:0), EC 2.3.1.40
   Octadecanoate (n-C18:0) + ATP + 2-Acyl-sn-glycero-3-phosphoethanolamine (n-C18:0) => Diphosphate + Phosphatidylethanolamine (dioctadecanoyl, n-C18:0) + AMP  (cytoplasm)
   Genes: G_ODA15738__46__1 or G_OCZ85261__46__1 or G_ODA00343__46__1 or G_OCZ96599__46__1 or G_ODA00071__46__1 or G_ODA09533__46__1

68. Apolipoprotein N-acyltransferase (phosphatidylethanolamine, periplasm)
   Applipoprotein + Phosphatidylethanolamine (dihexadecanoyl, n-C16:0) => Lipoprotein + 2-Acyl-sn-glycero-3-phosphoethanolamine (n-C16:0)  (periplasm)
   Genes: G_ODA11946__46__1

69. Phosphatidylglycerol phosphate phosphatase (periplasm, n-C14:0)
   H2O + Phosphatidylglycerophosphate (ditetradecanoyl, n-C14:0) => Phosphatidylglycerol (ditetradecanoyl, n-C14:0) + Phosphate  (periplasm)
   Genes: G_OCZ91536__46__1

70. Cardiolipin synthase (periplasmic, n-C14:0)
   2 Phosphatidylglycerol (ditetradecanoyl, n-C14:0) <=> Cardiolipin (tetratetradecanoyl, n-C14:0) + Glycerol  (periplasm)
   Genes: G_OCZ97271__46__1 or G_OCZ92333__46__1 or G_OCZ84137__46__1

71. Cardiolipin synthase (periplasmic, n-C18:1)
   2 Phosphatidylglycerol (dioctadec-11-enoyl, n-C18:1) <=> Glycerol + Cardiolipin (tetraoctadec-11-enoyl, n-C18:1)  (periplasm)
   Genes: G_OCZ97271__46__1 or G_OCZ84137__46__1

72. Cardiolipin synthase (periplasmic, n-C14:1)
   2 Phosphatidylglycerol (ditetradec-7-enoyl, n-C14:1) <=> Cardiolipin (tetratetradec-7-enoyl, n-C14:1) + Glycerol  (periplasm)
   Genes: G_OCZ97271__46__1 or G_OCZ92333__46__1 or G_OCZ84137__46__1

73. Cardiolipin synthase (periplasmic, n-C16:1)
   2 Phosphatidylglycerol (dihexadec-9-enoyl, n-C16:1) <=> Glycerol + Cardiolipin (tetrahexadec-9-enoyl, n-C16:1)  (periplasm)

74. Cardiolipin hydrolase (periplasm, n-C16:1)
   H2O + Cardiolipin (tetrahexadec-9-enoyl, n-C16:1) => H+ + 1,2-dihexadec-9-enoyl-sn-glycerol 3-phosphate + Phosphatidylglycerol (dihexadec-9-enoyl, n-C16:1)  (periplasm)

75. Cardiolipin synthase (periplasmic, n-C18:0)
   2 Phosphatidylglycerol (dioctadecanoyl, n-C18:0) <=> Glycerol + Cardiolipin (tetraoctadecanoyl, n-C18:0)  (periplasm)
   Genes: G_OCZ97271__46__1

76. Cardiolipin synthase (periplasmic, n-C12:0)
   2 Phosphatidylglycerol (didodecanoyl, n-C12:0) <=> Cardiolipin (tetradodecanoyl, n-C12:0) + Glycerol  (periplasm)
   Genes: G_OCZ97271__46__1

77. Cardiolipin synthase (periplasmic, n-C16:0)
   2 Phosphatidylglycerol (dihexadecanoyl, n-C16:0) <=> Glycerol + Cardiolipin (tetrahexadecanoyl, n-C16:0)  (periplasm)
   Genes: G_OCZ97271__46__1

78. Phosphatidylglycerol phosphate phosphatase (periplasm, n-C14:1)
   H2O + Phosphatidylglycerophosphate (ditetradec-7-enoyl, n-C14:1) => Phosphatidylglycerol (ditetradec-7-enoyl, n-C14:1) + Phosphate  (periplasm)
   Genes: G_OCZ91536__46__1

79. Phospholipase A2 (phosphatidylglycerol, n-C14:1) (periplasm)
   H2O + Phosphatidylglycerol (ditetradec-7-enoyl, n-C14:1) => H+ + Tetradecenoate (n-C14:1) + 1-Acyl-sn-glycero-3-phosphoglycerol (n-C14:1)  (periplasm)
   Genes: G_OCZ66741__46__1

80. Lysophospholipase L1 (2-acylglycerophosphoglycerol, n-C14:1) (periplasm)
   H2O + 1-Acyl-sn-glycero-3-phosphoglycerol (n-C14:1) => H+ + Tetradecenoate (n-C14:1) + Glycerophosphoglycerol  (periplasm)
   Genes: G_OCZ67162__46__1

81. Glycerophosphodiester phosphodiesterase (Glycerophosphoglycerol), EC 3.1.4.46
   H2O + Glycerophosphoglycerol => H+ + Glycerol + Glycerol 3-phosphate  (periplasm)
   Genes: G_OCZ74988__46__1

82. Phosphatidylglycerol phosphate phosphatase (periplasm, n-C16:0), EC 3.1.3.27
   H2O + Phosphatidylglycerophosphate (dihexadecanoyl, n-C16:0) => Phosphatidylglycerol (dihexadecanoyl, n-C16:0) + Phosphate  (periplasm)
   Genes: G_OCZ91536__46__1

83. Phosphatidylglycerol phosphate phosphatase (periplasm, n-C18:0), EC 3.1.3.27
   H2O + Phosphatidylglycerophosphate (dioctadecanoyl, n-C18:0) => Phosphatidylglycerol (dioctadecanoyl, n-C18:0) + Phosphate  (periplasm)
   Genes: G_OCZ91536__46__1

84. Lysophospholipase L2 (2-acylglycerophosphotidate, n-C14:1), EC 3.1.1.5
   2-tetradec-7-enoyl-sn-glycerol 3-phosphate + H2O => 2 H+ + Glycerol 3-phosphate + Tetradecenoate (n-C14:1)  (cytoplasm)
   Genes: G_ODA13953__46__1

85. 2-acyl-glycerophospho-ethanolamine acyltransferase (n-C14:1)
   ATP + Tetradecenoate (n-C14:1) + 2-Acyl-sn-glycero-3-phosphoethanolamine (n-C14:1) => Phosphatidylethanolamine (ditetradec-7-enoyl, n-C14:1) + Diphosphate + AMP  (cytoplasm)
   Genes: G_ODA09533__46__1

86. 2-acyl-glycerophospho-glycerol acyltransferase (n-C14:1)
   ATP + 2-Acyl-sn-glycero-3-phosphoglycerol (n-C14:1) + Tetradecenoate (n-C14:1) => Diphosphate + Phosphatidylglycerol (ditetradec-7-enoyl, n-C14:1) + AMP  (cytoplasm)
   Genes: G_ODA15738__46__1 or G_OCZ85261__46__1 or G_ODA00343__46__1 or G_OCZ96599__46__1 or G_ODA00071__46__1 or G_ODA09533__46__1

87. Glycerophosphodiester phosphodiesterase (Glycerophosphoserine), EC 3.1.4.46
   Glycerophosphoserine + H2O => H+ + Glycerol 3-phosphate + L-Serine  (cytoplasm)
   Genes: G_OCZ74988__46__1

88. Phosphatidylserine decarboxylase (n-C14:0)
   H+ + Phosphatidylserine (ditetradecanoyl, n-C14:0) => Phosphatidylethanolamine (ditetradecanoyl, n-C14:0) + CO2  (cytoplasm)
   Genes: G_OCZ69186__46__1

89. Lysophospholipase L1 (2-acylglycerophosphotidate, n-C14:1) (periplasm), EC 3.1.1.5
   H2O + 1-tetradec-7-enoyl-sn-glycerol 3-phosphate => H+ + Tetradecenoate (n-C14:1) + Glycerol 3-phosphate  (periplasm)
   Genes: G_ODA13953__46__1

90. Lysophospholipase L1 (2-acylglycerophosphotidate, n-C18:0) (periplasm), EC 3.1.1.5
   1-octadecanoyl-sn-glycerol 3-phosphate + H2O => H+ + Octadecanoate (n-C18:0) + Glycerol 3-phosphate  (periplasm)
   Genes: G_ODA13953__46__1

91. Phosphatidylglycerol phosphate phosphatase (periplasm, n-C14:0), EC 3.1.3.27
   H2O + Phosphatidylglycerophosphate (didodecanoyl, n-C12:0) => Phosphatidylglycerol (didodecanoyl, n-C12:0) + Phosphate  (periplasm)
   Genes: G_OCZ91536__46__1

92. Phosphatidylglycerol phosphate phosphatase (periplasm, n-C18:1), EC 3.1.3.27
   H2O + Phosphatidylglycerophosphate (dioctadec-11-enoyl, n-C18:1) => Phosphatidylglycerol (dioctadec-11-enoyl, n-C18:1) + Phosphate  (periplasm)
   Genes: G_OCZ91536__46__1

93. Lysophospholipase L2 (2-acylglycerophosphoethanolamine, n-C16:0), EC 3.1.1.5
   2-Acyl-sn-glycero-3-phosphoethanolamine (n-C16:0) + H2O => H+ + Sn-Glycero-3-phosphoethanolamine + Hexadecanoate (n-C16:0)  (cytoplasm)
   Genes: G_ODA13953__46__1

94. 2-acyl-glycerophospho-ethanolamine acyltransferase (n-C16:0), EC 2.3.1.40
   ATP + 2-Acyl-sn-glycero-3-phosphoethanolamine (n-C16:0) + Hexadecanoate (n-C16:0) => Diphosphate + Phosphatidylethanolamine (dihexadecanoyl, n-C16:0) + AMP  (cytoplasm)
   Genes: G_ODA15738__46__1 or G_OCZ85261__46__1 or G_ODA00343__46__1 or G_OCZ96599__46__1 or G_ODA00071__46__1 or G_ODA09533__46__1

95. 2-acyl-glycerophospho-glycerol acyltransferase (n-C16:0)
   ATP + 2-Acyl-sn-glycero-3-phosphoglycerol (n-C16:0) + Hexadecanoate (n-C16:0) => Diphosphate + Phosphatidylglycerol (dihexadecanoyl, n-C16:0) + AMP  (cytoplasm)
   Genes: G_ODA09533__46__1

96. Diacylglycerol kinase (n-C14:0)
   ATP + 1,2-Diacyl-sn-glycerol (ditetradecanoyl, n-C14:0) => H+ + ADP + 1,2-ditetradecanoyl-sn-glycerol 3-phosphate  (cytoplasm)
   Genes: G_OCZ91540__46__1

97. Diacylglycerol kinase (n-C16:0), EC 2.7.1.107
   ATP + 1,2-Diacyl-sn-glycerol (dihexadecanoyl, n-C16:0) => 1,2-dihexadecanoyl-sn-glycerol 3-phosphate + H+ + ADP  (cytoplasm)
   Genes: G_OCZ91540__46__1

98. Diacylglycerol kinase (n-C14:1)
   ATP + 1,2-Diacyl-sn-glycerol (ditetradec-7-enoyl, n-C14:1) => H+ + 1,2-ditetradec-7-enoyl-sn-glycerol 3-phosphate + ADP  (cytoplasm)
   Genes: G_OCZ91540__46__1

99. Diacylglycerol kinase (n-C16:1)
   ATP + 1,2-Diacyl-sn-glycerol (dihexadec-9-enoyl, n-C16:1) => H+ + ADP + 1,2-dihexadec-9-enoyl-sn-glycerol 3-phosphate  (cytoplasm)
   Genes: G_OCZ91540__46__1

100. Phosphatidylglycerol phosphate phosphatase (periplasm, n-C16:1), EC 3.1.3.27
   H2O + Phosphatidylglycerophosphate (dihexadec-9-enoyl, n-C16:1) => Phosphatidylglycerol (dihexadec-9-enoyl, n-C16:1) + Phosphate  (periplasm)
   Genes: G_OCZ91536__46__1

101. Diacylglycerol kinase (n-C18:0)
   ATP + 1,2-Diacyl-sn-glycerol (dioctadecanoyl, n-C18:0) => H+ + ADP + 1,2-dioctadecanoyl-sn-glycerol 3-phosphate  (cytoplasm)
   Genes: G_OCZ91540__46__1

102. Diacylglycerol kinase (n-C18:1)
   ATP + 1,2-Diacyl-sn-glycerol (dioctadec-11-enoyl, n-C18:1) => H+ + 1,2-dioctadec-11-enoyl-sn-glycerol 3-phosphate + ADP  (cytoplasm)
   Genes: G_OCZ91540__46__1

103. Lysophospholipase L1 (2-acylglycerophosphotidate, n-C12:0) (periplasm), EC 3.1.1.5
   1-dodecanoyl-sn-glycerol 3-phosphate + H2O => H+ + Dodecanoate (n-C12:0) + Glycerol 3-phosphate  (periplasm)
   Genes: G_ODA13953__46__1

104. Lysophospholipase L1 (2-acylglycerophosphotidate, n-C14:0) (periplasm), EC 3.1.1.5
   H2O + 1-tetradecanoyl-sn-glycerol 3-phosphate => H+ + Tetradecanoate (n-C14:0) + Glycerol 3-phosphate  (periplasm)
   Genes: G_ODA13953__46__1

105. Lysophospholipase L2 (2-acylglycerophosphotidate, n-C12:0), EC 3.1.1.5
   2-dodecanoyl-sn-glycerol 3-phosphate + H2O => 2 H+ + Glycerol 3-phosphate + Dodecanoate (n-C12:0)  (cytoplasm)
   Genes: G_ODA13953__46__1

106. 2-acyl-glycerophospho-ethanolamine acyltransferase (n-C12:0)
   2-Acyl-sn-glycero-3-phosphoethanolamine (n-C12:0) + ATP + Dodecanoate (n-C12:0) => Phosphatidylethanolamine (didodecanoyl, n-C12:0) + Diphosphate + AMP  (cytoplasm)
   Genes: G_ODA15738__46__1 or G_OCZ85261__46__1 or G_ODA00343__46__1 or G_OCZ96599__46__1 or G_ODA00071__46__1 or G_ODA09533__46__1

107. 2-acyl-glycerophospho-glycerol acyltransferase (n-C12:0)
   2-Acyl-sn-glycero-3-phosphoglycerol (n-C12:0) + ATP + Dodecanoate (n-C12:0) => Phosphatidylglycerol (didodecanoyl, n-C12:0) + Diphosphate + AMP  (cytoplasm)
   Genes: G_ODA15738__46__1 or G_OCZ85261__46__1 or G_ODA00343__46__1 or G_OCZ96599__46__1 or G_ODA00071__46__1 or G_ODA09533__46__1

108. Lysophospholipase L1 (2-acylglycerophosphotidate, n-C16:1) (periplasm)
   H2O + 1-hexadec-9-enoyl-sn-glycerol 3-phosphate => H+ + Glycerol 3-phosphate + Hexadecenoate (n-C16:1)  (periplasm)
   Genes: G_ODA13953__46__1

109. Lysophospholipase L1 (2-acylglycerophosphotidate, n-C16:0) (periplasm), EC 3.1.1.5
   H2O + 1-hexadecanoyl-sn-glycerol 3-phosphate => Hexadecanoate (n-C16:0) + H+ + Glycerol 3-phosphate  (periplasm)
   Genes: G_ODA13953__46__1

110. Lysophospholipase L2 (2-acylglycerophosphotidate, n-C14:0), EC 3.1.1.5
   2-tetradecanoyl-sn-glycerol 3-phosphate + H2O => 2 H+ + Glycerol 3-phosphate + Tetradecanoate (n-C14:0)  (cytoplasm)
   Genes: G_ODA13953__46__1

111. 2-acyl-glycerophospho-ethanolamine acyltransferase (n-C14:0)
   2-Acyl-sn-glycero-3-phosphoethanolamine (n-C14:0) + ATP + Tetradecanoate (n-C14:0) => Diphosphate + Phosphatidylethanolamine (ditetradecanoyl, n-C14:0) + AMP  (cytoplasm)
   Genes: G_ODA15738__46__1 or G_OCZ85261__46__1 or G_ODA00343__46__1 or G_OCZ96599__46__1 or G_ODA00071__46__1 or G_ODA09533__46__1

112. 2-acyl-glycerophospho-glycerol acyltransferase (n-C14:0)
   ATP + Tetradecanoate (n-C14:0) + 2-Acyl-sn-glycero-3-phosphoglycerol (n-C14:0) => Diphosphate + AMP + Phosphatidylglycerol (ditetradecanoyl, n-C14:0)  (cytoplasm)
   Genes: G_ODA15738__46__1 or G_OCZ85261__46__1 or G_ODA00343__46__1 or G_OCZ96599__46__1 or G_ODA00071__46__1 or G_ODA09533__46__1

113. Lysophospholipase L2 (2-acylglycerophosphotidate, n-C16:0), EC 3.1.1.5
   2-hexadecanoyl-sn-glycerol 3-phosphate + H2O => 2 H+ + Glycerol 3-phosphate + Hexadecanoate (n-C16:0)  (cytoplasm)
   Genes: G_ODA13953__46__1

114. Lysophospholipase L2 (2-acylglycerophosphotidate, n-C16:1)
   H2O + 2-hexadec-9-enoyl-sn-glycerol 3-phosphate => 2 H+ + Hexadecenoate (n-C16:1) + Glycerol 3-phosphate  (cytoplasm)
   Genes: G_ODA13953__46__1

115. 2-acyl-glycerophospho-ethanolamine acyltransferase (n-C16:1)
   Hexadecenoate (n-C16:1) + ATP + 2-Acyl-sn-glycero-3-phosphoethanolamine (n-C16:1) => Diphosphate + Phosphatidylethanolamine (dihexadec-9enoyl, n-C16:1) + AMP  (cytoplasm)
   Genes: G_ODA09533__46__1

116. 2-acyl-glycerophospho-glycerol acyltransferase (n-C16:1)
   Hexadecenoate (n-C16:1) + ATP + 2-Acyl-sn-glycero-3-phosphoglycerol (n-C16:1) => Phosphatidylglycerol (dihexadec-9-enoyl, n-C16:1) + Diphosphate + AMP  (cytoplasm)
   Genes: G_ODA15738__46__1 or G_OCZ85261__46__1 or G_ODA00343__46__1 or G_OCZ96599__46__1 or G_ODA00071__46__1 or G_ODA09533__46__1

117. Lysophospholipase L2 (2-acylglycerophosphotidate, n-C18:0), EC 3.1.1.5
   2-octadecanoyl-sn-glycerol 3-phosphate + H2O => 2 H+ + Glycerol 3-phosphate + Octadecanoate (n-C18:0)  (cytoplasm)
   Genes: G_ODA13953__46__1

118. Acyl-(acyl carrier protein):phosphate acyltransferase (C14:0)
   H+ + Phosphate + Myristoyl-ACP (n-C14:0ACP) => Tetradecanoyl-phosphate (n-C14:0) + Acyl carrier protein  (cytoplasm)
   Genes: G_ODA13401__46__1 and G_ODA10928__46__1

119. Acylphosphatase (C14:0)
   Tetradecanoyl-phosphate (n-C14:0) + H2O => 2 H+ + Phosphate + Tetradecanoate (n-C14:0)  (cytoplasm)
   Genes: G_OCZ92486__46__1

120. Acyl-(acyl carrier protein):phosphate acyltransferase (C14:1)
   H+ + Cis-tetradec-7-enoyl-[acyl-carrier protein] (n-C14:1) + Phosphate => Tetradecanoyl-phosphate (n-C14:1) + Acyl carrier protein  (cytoplasm)
   Genes: G_ODA13401__46__1 and G_ODA10928__46__1

121. Acylphosphatase (C14:1)
   Tetradecanoyl-phosphate (n-C14:1) + H2O => 2 H+ + Phosphate + Tetradecenoate (n-C14:1)  (cytoplasm)
   Genes: G_OCZ92486__46__1

122. Acyl-(acyl carrier protein):phosphate acyltransferase (C16:1)
   H+ + Cis-hexadec-9-enoyl-[acyl-carrier protein] (n-C16:1) + Phosphate => Hexadecanoyl-phosphate (n-C16:1) + Acyl carrier protein  (cytoplasm)
   Genes: G_ODA10928__46__1

123. Acylphosphatase (C16:1)
   Hexadecanoyl-phosphate (n-C16:1) + H2O => 2 H+ + Hexadecenoate (n-C16:1) + Phosphate  (cytoplasm)
   Genes: G_OCZ92486__46__1

124. Acyl-(acyl carrier protein):phosphate acyltransferase (C18:0)
   H+ + Phosphate + Octadecanoyl-ACP (n-C18:0ACP) => Octadecanoyl-phosphate (n-C18:0) + Acyl carrier protein  (cytoplasm)
   Genes: G_ODA10928__46__1

125. Acylphosphatase (C18:0)
   H2O + Octadecanoyl-phosphate (n-C18:0) => 2 H+ + Octadecanoate (n-C18:0) + Phosphate  (cytoplasm)
   Genes: G_OCZ92486__46__1

126. Acyl-(acyl carrier protein):phosphate acyltransferase (C12:0)
   H+ + Phosphate + Dodecanoyl-ACP (n-C12:0ACP) => Dodecanoly-phosphate (n-C12:0) + Acyl carrier protein  (cytoplasm)
   Genes: G_ODA10928__46__1 and G_ODA13401__46__1

127. Acylphosphatase (C12:0)
   Dodecanoly-phosphate (n-C12:0) + H2O => 2 H+ + Phosphate + Dodecanoate (n-C12:0)  (cytoplasm)
   Genes: G_OCZ92486__46__1

128. Acyl-(acyl carrier protein):phosphate acyltransferase (C16:0)
   H+ + Phosphate + Palmitoyl-ACP (n-C16:0ACP) => Hexadecanoyl-phosphate (n-C16:0) + Acyl carrier protein  (cytoplasm)
   Genes: G_ODA13401__46__1 and G_ODA10928__46__1

129. Acylphosphatase (C16:0)
   Hexadecanoyl-phosphate (n-C16:0) + H2O => 2 H+ + Phosphate + Hexadecanoate (n-C16:0)  (cytoplasm)
   Genes: G_OCZ92486__46__1

130. Acyl-(acyl carrier protein):phosphate acyltransferase (C18:1)
   H+ + Phosphate + Cis-octadec-11-enoyl-[acyl-carrier protein] (n-C18:1) => Octadecanoyl-phosphate (n-C18:1) + Acyl carrier protein  (cytoplasm)
   Genes: G_ODA13401__46__1 and G_ODA10928__46__1

131. Acylphosphatase (C18:1)
   H2O + Octadecanoyl-phosphate (n-C18:1) => 2 H+ + Octadecenoate (n-C18:1) + Phosphate  (cytoplasm)
   Genes: G_OCZ92486__46__1

132. 2-acyl-glycerophospho-glycerol acyltransferase (n-C18:1)
   Octadecenoate (n-C18:1) + ATP + 2-Acyl-sn-glycero-3-phosphoglycerol (n-C18:1) => Diphosphate + Phosphatidylglycerol (dioctadec-11-enoyl, n-C18:1) + AMP  (cytoplasm)
   Genes: G_ODA09533__46__1

133. 2-acyl-glycerophospho-ethanolamine acyltransferase (n-C18:1)
   Octadecenoate (n-C18:1) + ATP + 2-Acyl-sn-glycero-3-phosphoethanolamine (n-C18:1) => Phosphatidylethanolamine (dioctadec-11-enoyl, n-C18:1) + Diphosphate + AMP  (cytoplasm)
   Genes: G_ODA15738__46__1 or G_OCZ85261__46__1 or G_ODA00343__46__1 or G_OCZ96599__46__1 or G_ODA00071__46__1 or G_ODA09533__46__1

134. Lysophospholipase L1 (2-acylglycerophosphotidate, n-C18:1) (periplasm)
   H2O + 1-octadec-11-enoyl-sn-glycerol 3-phosphate => Octadecenoate (n-C18:1) + H+ + Glycerol 3-phosphate  (periplasm)
   Genes: G_OCZ67162__46__1

135. Lysophospholipase L1 (2-acylglycerophosphoglycerol, n-C14:0) (periplasm)
   H2O + 1-Acyl-sn-glycero-3-phosphoglycerol (n-C14:0) => H+ + Tetradecanoate (n-C14:0) + Glycerophosphoglycerol  (periplasm)
   Genes: G_OCZ67162__46__1

136. Lysophospholipase L1 (2-acylglycerophosphoethanolamine, n-C16:1) (periplasm)
   H2O + 1-Acyl-sn-glycero-3-phosphoethanolamine (n-C16:1) => H+ + Sn-Glycero-3-phosphoethanolamine + Hexadecenoate (n-C16:1)  (periplasm)
   Genes: G_OCZ67162__46__1

137. Glycerophosphodiester phosphodiesterase (Glycerophosphoethanolamine), EC 3.1.4.46, 3.1.4.2
   H2O + Sn-Glycero-3-phosphoethanolamine => H+ + Glycerol 3-phosphate + Ethanolamine  (periplasm)
   Genes: G_OCZ74988__46__1

138. Lysophospholipase L1 (2-acylglycerophosphoethanolamine, n-C14:0) (periplasm)
   H2O + 1-Acyl-sn-glycero-3-phosphoethanolamine (n-C14:0) => H+ + Sn-Glycero-3-phosphoethanolamine + Tetradecanoate (n-C14:0)  (periplasm)
   Genes: G_OCZ67162__46__1

139. Lysophospholipase L1 (2-acylglycerophosphoglycerol, n-C12:0) (periplasm)
   H2O + 1-Acyl-sn-glycero-3-phosphoglycerol (n-C12:0) => H+ + Glycerophosphoglycerol + Dodecanoate (n-C12:0)  (periplasm)
   Genes: G_OCZ67162__46__1

140. Lysophospholipase L1 (2-acylglycerophosphoglycerol, n-C16:1) (periplasm)
   H2O + 1-Acyl-sn-glycero-3-phosphoglycerol (n-C16:1) => H+ + Glycerophosphoglycerol + Hexadecenoate (n-C16:1)  (periplasm)
   Genes: G_OCZ67162__46__1

141. Lysophospholipase L1 (2-acylglycerophosphoglycerol, n-C16:0) (periplasm)
   H2O + 1-Acyl-sn-glycero-3-phosphoglycerol (n-C16:0) => Hexadecanoate (n-C16:0) + H+ + Glycerophosphoglycerol  (periplasm)
   Genes: G_OCZ67162__46__1

142. Lysophospholipase L1 (2-acylglycerophosphoethanolamine, n-C18:1) (periplasm)
   H2O + 1-Acyl-sn-glycero-3-phosphoethanolamine (n-C18:1) => Octadecenoate (n-C18:1) + H+ + Sn-Glycero-3-phosphoethanolamine  (periplasm)
   Genes: G_OCZ67162__46__1

143. Lysophospholipase L1 (2-acylglycerophosphoethanolamine, n-C18:0) (periplasm)
   H2O + 1-Acyl-sn-glycero-3-phosphoethanolamine (n-C18:0) => H+ + Sn-Glycero-3-phosphoethanolamine + Octadecanoate (n-C18:0)  (periplasm)
   Genes: G_OCZ67162__46__1

144. Lysophospholipase L1 (2-acylglycerophosphoethanolamine, n-C16:0) (periplasm)
   H2O + 1-Acyl-sn-glycero-3-phosphoethanolamine (n-C16:0) => Hexadecanoate (n-C16:0) + H+ + Sn-Glycero-3-phosphoethanolamine  (periplasm)
   Genes: G_OCZ67162__46__1

145. Lysophospholipase L1 (2-acylglycerophosphoethanolamine, n-C14:1) (periplasm)
   H2O + 1-Acyl-sn-glycero-3-phosphoethanolamine (n-C14:1) => H+ + Sn-Glycero-3-phosphoethanolamine + Tetradecenoate (n-C14:1)  (periplasm)
   Genes: G_OCZ67162__46__1

146. Lysophospholipase L1 (2-acylglycerophosphoglycerol, n-C18:1) (periplasm)
   H2O + 1-Acyl-sn-glycero-3-phosphoglycerol (n-C18:1) => Octadecenoate (n-C18:1) + H+ + Glycerophosphoglycerol  (periplasm)
   Genes: G_OCZ67162__46__1

147. Lysophospholipase L1 (2-acylglycerophosphoglycerol, n-C18:0) (periplasm)
   H2O + 1-Acyl-sn-glycero-3-phosphoglycerol (n-C18:0) => H+ + Octadecanoate (n-C18:0) + Glycerophosphoglycerol  (periplasm)
   Genes: G_OCZ67162__46__1

148. Aldose reductase (acetol)
   H+ + NADH + Acetol cytosol => NAD+ + (R)-Propane-1,2-diol  (cytoplasm)
   Genes: G_OCZ85341__46__1

149. Diacylglycerol kinase (n-C12:0)
   ATP + 1,2-Diacyl-sn-glycerol (didodecanoyl, n-C12:0) => H+ + ADP + 1,2-didodecanoyl-sn-glycerol 3-phosphate  (cytoplasm)
   Genes: G_OCZ63771__46__1

150. Phospholipase A1 (phosphatidate, n-C18:0) (periplasm), EC 3.1.1.32
   H2O + 1,2-dioctadecanoyl-sn-glycerol 3-phosphate => Octadecanoate (n-C18:0) + 2-octadecanoyl-sn-glycerol 3-phosphate  (periplasm)
   Genes: G_OCZ66741__46__1

151. Phospholipase A1 (phosphatidate, n-C16:0) (periplasm), EC 3.1.1.32
   H2O + 1,2-dihexadecanoyl-sn-glycerol 3-phosphate => Hexadecanoate (n-C16:0) + 2-hexadecanoyl-sn-glycerol 3-phosphate  (periplasm)
   Genes: G_OCZ66741__46__1

152. Phospholipase A1 (phosphatidate, n-C14:1) (periplasm), EC 3.1.1.32
   H2O + 1,2-ditetradec-7-enoyl-sn-glycerol 3-phosphate => 2-tetradec-7-enoyl-sn-glycerol 3-phosphate + Tetradecenoate (n-C14:1)  (periplasm)
   Genes: G_OCZ66741__46__1

153. Phospholipase A1 (phosphatidate, n-C14:0) (periplasm), EC 3.1.1.32
   H2O + 1,2-ditetradecanoyl-sn-glycerol 3-phosphate => 2-tetradecanoyl-sn-glycerol 3-phosphate + Tetradecanoate (n-C14:0)  (periplasm)
   Genes: G_OCZ66741__46__1

154. Phospholipase A1 (phosphatidate, n-C12:0) (periplasm), EC 3.1.1.32
   H2O + 1,2-didodecanoyl-sn-glycerol 3-phosphate => Dodecanoate (n-C12:0) + 2-dodecanoyl-sn-glycerol 3-phosphate  (periplasm)
   Genes: G_OCZ66741__46__1

155. Phospholipase A2 (phosphatidylethanolamine, n-C12:0) (periplasm)
   H2O + Phosphatidylethanolamine (didodecanoyl, n-C12:0) => H+ + 1-Acyl-sn-glycero-3-phosphoethanolamine (n-C12:0) + Dodecanoate (n-C12:0)  (periplasm)
   Genes: G_OCZ66741__46__1

156. Lysophospholipase L1 (2-acylglycerophosphoethanolamine, n-C12:0) (periplasm)
   H2O + 1-Acyl-sn-glycero-3-phosphoethanolamine (n-C12:0) => H+ + Sn-Glycero-3-phosphoethanolamine + Dodecanoate (n-C12:0)  (periplasm)
   Genes: G_OCZ67162__46__1

157. Phospholipase A1 (phosphatidylethanolamine, n-C18:0) (periplasm), EC 3.1.1.32
   H2O + Phosphatidylethanolamine (dioctadecanoyl, n-C18:0) => H+ + Octadecanoate (n-C18:0) + 2-Acyl-sn-glycero-3-phosphoethanolamine (n-C18:0)  (periplasm)
   Genes: G_OCZ66741__46__1

158. Phospholipase A1 (phosphatidylethanolamine, n-C16:0) (periplasm), EC 3.1.1.32
   H2O + Phosphatidylethanolamine (dihexadecanoyl, n-C16:0) => Hexadecanoate (n-C16:0) + H+ + 2-Acyl-sn-glycero-3-phosphoethanolamine (n-C16:0)  (periplasm)
   Genes: G_OCZ66741__46__1

159. Phospholipase A1 (phosphatidylethanolamine, n-C14:0) (periplasm)
   Phosphatidylethanolamine (ditetradecanoyl, n-C14:0) + H2O => 2-Acyl-sn-glycero-3-phosphoethanolamine (n-C14:0) + H+ + Tetradecanoate (n-C14:0)  (periplasm)
   Genes: G_OCZ66741__46__1